AGORA2 Carnobacterium maltaricum DSM 20342: Glyoxylate and dicarboxylate metabolism
Organism: Carnobacterium maltaricum DSM 20342
3 reactions and 2 genes.
Reactions are grouped by the subsystem they have in other AGORA2 strains.

1. Phosphoglycolate Phosphatase, EC 3.1.3.18
   2-phosphonatoglycolate(3-) + H2O → glycolate + phosphate  (cytoplasm)
   Genes: BR77_RS09600

2. tartronate semialdehyde reductase irreversible
   2-Hydroxy-3-oxopropanoate + H+ + NADH → D-glycerate + NAD+  (cytoplasm)
   Genes: BR77_RS16650

3. tartronate semialdehyde reductase, NADP, EC 1.1.1.60
   2-Hydroxy-3-oxopropanoate + H+ + NADPH ⇌ D-glycerate + NADP+  (cytoplasm)
   Genes: BR77_RS16650